A KEGG organism pathway
Organism: Bacillus cereus AH820 (Prokaryotes > Bacteria > Bacilli > Bacillus)
The steps and any description are KEGG's general ones. This genome's genes are matched to them by orthology.

## Reactions
  Propanoyl-CoA <=> Propenoyl-CoA. Electron-transferring flavoprotein + Propanoyl-CoA <=> Reduced electron-transferring flavoprotein + Propenoyl-CoA (R04432, EC 1.3.8.1). Catalysed by butyryl-CoA dehydrogenase: BCAH820_5434.
  3-Oxopropanoate => Acetyl-CoA. 3-Oxopropanoate + CoA + NAD+ <=> Acetyl-CoA + CO2 + NADH + H+ (R00705, EC 1.2.1.18, 1.2.1.27). Catalysed by malonate-semialdehyde dehydrogenase (acetylating) / methylmalonate-semialdehyde dehydrogenase: mmsA1 (BCAH820_2373), mmsA2 (BCAH820_2529).
  3-Oxopropanoate => Acetyl-CoA. 3-Oxopropanoate + CoA + NADP+ <=> Acetyl-CoA + CO2 + NADPH + H+ (R00706, EC 1.2.1.18). Catalysed by malonate-semialdehyde dehydrogenase (acetylating) / methylmalonate-semialdehyde dehydrogenase: mmsA1, mmsA2.
  beta-Alanine <=> 3-Oxopropanoate. beta-Alanine + 2-Oxoglutarate <=> 3-Oxopropanoate + L-Glutamate (R00908, EC 2.6.1.19). Catalysed by 4-aminobutyrate aminotransferase / (S)-3-amino-2-methylpropionate transaminase / 5-aminovalerate transaminase: gabT (BCAH820_0357).
  beta-Alanine => Pantothenate. ATP + (R)-Pantoate + beta-Alanine <=> AMP + Diphosphate + Pantothenate (R02473, EC 6.3.2.1). Catalysed by pantoate--beta-alanine ligase: panC (BCAH820_1634).
  L-Aspartate => beta-Alanine. L-Aspartate <=> beta-Alanine + CO2 (R00489, EC 4.1.1.11). Catalysed by aspartate 1-decarboxylase: panD (BCAH820_1635).
  3-Aminopropanal => beta-Alanine. 3-Aminopropanal + NAD+ + H2O <=> beta-Alanine + NADH + H+ (R00904, EC 1.2.1.3). Catalysed by aldehyde dehydrogenase (NAD+): BCAH820_1374, BCAH820_2837, dhaS (BCAH820_3562).
  4-Aminobutyraldehyde => 4-Aminobutanoate. 4-Aminobutyraldehyde + NAD+ + H2O <=> 4-Aminobutanoate + NADH + H+ (R02549, EC 1.2.1.3). Catalysed by aldehyde dehydrogenase (NAD+): BCAH820_1374, BCAH820_2837, dhaS.

This pathway is beta-Alanine metabolism - Bacillus cereus AH820.
KEGG pathway bcu00410
Class: Metabolism > Metabolism of other amino acids
